Cardiolipin Biosynthesis CL(14:0/14:0/16:1(9Z)/18:0) (SMP0198869)

Organism: Homo sapiens
Category: Metabolite Pathway / Metabolic

Description:
Cardiolipin (CL) is an important component of the inner mitochondrial membrane where it constitutes about 20% of the total lipid composition. It is essential for the optimal function of numerous enzymes that are involved in mitochondrial energy metabolism (Wikipedia). Cardiolipin biosynthesis occurs mainly in the mitochondria, but there also exists an alternative synthesis route for CDP-diacylglycerol that takes place in the endoplasmic reticulum. This second route may supplement this pathway. All membrane-localized enzymes are coloured dark green in the image. First, dihydroxyacetone phosphate (or glycerone phosphate) from glycolysis is used by the cytosolic enzyme glycerol-3-phosphate dehydrogenase [NAD(+)] to synthesize sn-glycerol 3-phosphate. Second, the mitochondrial outer membrane enzyme glycerol-3-phosphate acyltransferase esterifies an acyl-group to the sn-1 position of sn-glycerol 3-phosphate to form 1-acyl-sn-glycerol 3-phosphate (lysophosphatidic acid or LPA). Third, the enzyme 1-acyl-sn-glycerol-3-phosphate acyltransferase converts LPA into phosphatidic acid (PA or 1,2-diacyl-sn-glycerol 3-phosphate) by esterifying an acyl-group to the sn-2 position of the glycerol backbone. PA is then transferred to the inner mitochondrial membrane to continue cardiolipin synthesis. Fourth, magnesium-dependent phosphatidate cytidylyltransferase catalyzes the conversion of PA into CDP-diacylglycerol. Fifth, CDP-diacylglycerol--glycerol-3-phosphate 3-phosphatidyltransferase synthesizes phosphatidylglycerophosphate (PGP). Sixth, phosphatidylglycerophosphatase and protein-tyrosine phosphatase dephosphorylates PGP to form phosphatidylglycerol (PG). Last, cardiolipin synthase catalyzes the synthesis of cardiolipin by transferring a phosphatidyl group from a second CDP-diacylglycerol to PG. It requires a divalent metal cation cofactor.

Reactions among these elements:
1. Dihydroxyacetone phosphate + NADH => Glycerol 3-phosphate + NAD; enzyme: Glycerol-3-phosphate dehydrogenase [NAD(+)], cytoplasmic (GPD1)
2. CDP-DG(14:0/14:0) + Glycerol 3-phosphate => PGP(14:0/14:0) + Cytidine monophosphate; enzyme: CDP-diacylglycerol--glycerol-3-phosphate 3-phosphatidyltransferase, mitochondrial
3. Tetradecanoyl-CoA  + Glycerol 3-phosphate => Coenzyme A + LysoPA(14:0/0:0); enzyme: Glycerol-3-phosphate acyltransferase (GPAM), glycerol-3-phosphate acyltransferase
4. LysoPA(14:0/0:0) + Tetradecanoyl-CoA  => Coenzyme A + PA(14:0/14:0); enzyme: 1-Acyl-sn-glycerol-3-phosphate acyltransferase epsilon

Proteins:
Glycerol-3-phosphate dehydrogenase [NAD(+)], cytoplasmic (GPD1, P21695); 1-Acyl-sn-glycerol-3-phosphate acyltransferase epsilon (AGPAT5, Q9NUQ2); Phosphatidate cytidylyltransferase 2 (CDS2, O95674); CDP-diacylglycerol--glycerol-3-phosphate 3-phosphatidyltransferase, mitochondrial (PGS1, Q32NB8); Phosphatidylglycerophosphatase and protein-tyrosine phosphatase 1 (PTPMT1, Q8WUK0); Cardiolipin synthase (CRLS1, Q9UJA2); Glycerol-3-phosphate acyltransferase

Genes in the diagram:
GPAM

Metabolites:
CDP-DG(14:0/14:0); CDP-DG(16:1(9Z)/18:0); CL(14:0/14:0/16:1(9Z)/18:0); Coenzyme A; Cytidine monophosphate; Cytidine triphosphate; Dihydroxyacetone phosphate; Glycerol 3-phosphate; Hydrogen Ion; LysoPA(14:0/0:0); NAD; NADH; PA(14:0/14:0); PG(16:0/16:0); PGP(14:0/14:0); Phosphate; Pyrophosphate; Tetradecanoyl-CoA ; Water

References:
PMID 16678169, PMID 21173190, PMID 22409430, PMID 18238778, PMID 16460752, PMID 24549054, PMID 7772607, PMID 14702039, PMID 17974005